# Fatty acid degradation - Bacillus subtilis subsp. spizizenii W23
KEGG pathway bss00071
Organism: Bacillus subtilis subsp. spizizenii W23 (Prokaryotes > Bacteria > Bacilli > Bacillus)
Projected from a reference pathway through KEGG orthologs, so not all of it need apply to this organism.
Class: Metabolism > Lipid metabolism

beta-Oxidation (module M00087, partly present)
(1) Palmitoyl-CoA => trans-Hexadec-2-enoyl-CoA. Reaction R01279. No gene is listed for this step.
(2) trans-Hexadec-2-enoyl-CoA <=> (S)-3-Hydroxyhexadecanoyl-CoA. (S)-3-Hydroxyhexadecanoyl-CoA <=> trans-Hexadec-2-enoyl-CoA + H2O (R04738, EC 4.2.1.17). Catalysed by enoyl-CoA hydratase: fadB (BSUW23_13845).
(3) (S)-3-Hydroxyhexadecanoyl-CoA <=> 3-Oxopalmitoyl-CoA. (S)-3-Hydroxyhexadecanoyl-CoA + NAD+ <=> 3-Oxopalmitoyl-CoA + NADH + H+ (R04737, EC 1.1.1.35). Catalysed by 3-hydroxyacyl-CoA dehydrogenase: fadN (BSUW23_16060).
(4) 3-Oxopalmitoyl-CoA <=> Tetradecanoyl-CoA + Acetyl-CoA. Tetradecanoyl-CoA + Acetyl-CoA <=> CoA + 3-Oxopalmitoyl-CoA (R03991, EC 2.3.1.16). Catalysed by acetyl-CoA acyltransferase: yusK (BSUW23_16055).
(5) Tetradecanoyl-CoA => trans-Tetradec-2-enoyl-CoA. Reaction R03990. No gene is listed for this step.
(6) trans-Tetradec-2-enoyl-CoA <=> (S)-3-Hydroxytetradecanoyl-CoA. (S)-3-Hydroxytetradecanoyl-CoA <=> trans-Tetradec-2-enoyl-CoA + H2O (R04740, EC 4.2.1.17). Catalysed by enoyl-CoA hydratase: fadB.
(7) (S)-3-Hydroxytetradecanoyl-CoA <=> 3-Oxotetradecanoyl-CoA. (S)-3-Hydroxytetradecanoyl-CoA + NAD+ <=> 3-Oxotetradecanoyl-CoA + NADH (R04739, EC 1.1.1.35). Catalysed by 3-hydroxyacyl-CoA dehydrogenase: fadN.
(8) 3-Oxotetradecanoyl-CoA <=> Lauroyl-CoA + Acetyl-CoA. Lauroyl-CoA + Acetyl-CoA <=> CoA + 3-Oxotetradecanoyl-CoA (R03858, EC 2.3.1.16). Catalysed by acetyl-CoA acyltransferase: yusK.
(9) Lauroyl-CoA => 2-trans-Dodecenoyl-CoA. Reaction R03857. No gene is listed for this step.
(10) 2-trans-Dodecenoyl-CoA <=> (S)-3-Hydroxydodecanoyl-CoA. (S)-3-Hydroxydodecanoyl-CoA <=> 2-trans-Dodecenoyl-CoA + H2O (R04170, EC 4.2.1.17). Catalysed by enoyl-CoA hydratase: fadB.
(11) (S)-3-Hydroxydodecanoyl-CoA <=> 3-Oxododecanoyl-CoA. (S)-3-Hydroxydodecanoyl-CoA + NAD+ <=> 3-Oxododecanoyl-CoA + NADH + H+ (R04741, EC 1.1.1.35). Catalysed by 3-hydroxyacyl-CoA dehydrogenase: fadN.
(12) 3-Oxododecanoyl-CoA <=> Decanoyl-CoA + Acetyl-CoA. Decanoyl-CoA + Acetyl-CoA <=> CoA + 3-Oxododecanoyl-CoA (R04742, EC 2.3.1.16). Catalysed by acetyl-CoA acyltransferase: yusK.
(13) Decanoyl-CoA => trans-Dec-2-enoyl-CoA. Reaction R04754. No gene is listed for this step.
(14) trans-Dec-2-enoyl-CoA <=> (S)-Hydroxydecanoyl-CoA. (S)-Hydroxydecanoyl-CoA <=> trans-Dec-2-enoyl-CoA + H2O (R04744, EC 4.2.1.17). Catalysed by enoyl-CoA hydratase: fadB.
(15) (S)-Hydroxydecanoyl-CoA <=> 3-Oxodecanoyl-CoA. (S)-Hydroxydecanoyl-CoA + NAD+ <=> 3-Oxodecanoyl-CoA + NADH + H+ (R04743, EC 1.1.1.35). Catalysed by 3-hydroxyacyl-CoA dehydrogenase: fadN.
(16) 3-Oxodecanoyl-CoA <=> Octanoyl-CoA + Acetyl-CoA. Octanoyl-CoA + Acetyl-CoA <=> CoA + 3-Oxodecanoyl-CoA (R03778, EC 2.3.1.16). Catalysed by acetyl-CoA acyltransferase: yusK.
(17) Octanoyl-CoA => trans-Oct-2-enoyl-CoA. Reaction R03777. No gene is listed for this step.
(18) trans-Oct-2-enoyl-CoA <=> (S)-3-Hydroxyoctanoyl-CoA. (S)-3-Hydroxyoctanoyl-CoA <=> trans-Oct-2-enoyl-CoA + H2O (R04746, EC 4.2.1.17). Catalysed by enoyl-CoA hydratase: fadB.
(19) (S)-3-Hydroxyoctanoyl-CoA <=> 3-Oxooctanoyl-CoA. (S)-3-Hydroxyoctanoyl-CoA + NAD+ <=> 3-Oxooctanoyl-CoA + NADH + H+ (R04745, EC 1.1.1.35). Catalysed by 3-hydroxyacyl-CoA dehydrogenase: fadN.
(20) 3-Oxooctanoyl-CoA <=> Hexanoyl-CoA + Acetyl-CoA. Hexanoyl-CoA + Acetyl-CoA <=> CoA + 3-Oxooctanoyl-CoA (R04747, EC 2.3.1.16). Catalysed by acetyl-CoA acyltransferase: yusK.
(21) Hexanoyl-CoA => trans-Hex-2-enoyl-CoA. Hexanoyl-CoA + FAD <=> trans-Hex-2-enoyl-CoA + FADH2 (R04751, EC 1.3.8.1). Catalysed by butyryl-CoA dehydrogenase: acdA (BSUW23_18360).
(22) trans-Hex-2-enoyl-CoA <=> (S)-Hydroxyhexanoyl-CoA. Reaction R04749. No gene is listed for this step.
(23) (S)-Hydroxyhexanoyl-CoA <=> 3-Oxohexanoyl-CoA. (S)-Hydroxyhexanoyl-CoA + NAD+ <=> 3-Oxohexanoyl-CoA + NADH + H+ (R04748, EC 1.1.1.35). Catalysed by 3-hydroxyacyl-CoA dehydrogenase: fadN.
(24) 3-Oxohexanoyl-CoA <=> Butanoyl-CoA + Acetyl-CoA. Acetyl-CoA + Butanoyl-CoA <=> CoA + 3-Oxohexanoyl-CoA (R01177, EC 2.3.1.16, 2.3.1.9). Catalysed by acetyl-CoA C-acetyltransferase: mmgA (BSUW23_11950), yhfS (BSUW23_05240); acetyl-CoA acyltransferase: yusK.
(25) Butanoyl-CoA => Crotonoyl-CoA. Butanoyl-CoA + FAD <=> FADH2 + Crotonoyl-CoA (R01175, EC 1.3.8.1). Catalysed by butyryl-CoA dehydrogenase: acdA.
(26) Crotonoyl-CoA <=> (S)-3-Hydroxybutanoyl-CoA. (S)-3-Hydroxybutanoyl-CoA <=> Crotonoyl-CoA + H2O (R03026, EC 4.2.1.17). Catalysed by enoyl-CoA hydratase: fadB.
(27) (S)-3-Hydroxybutanoyl-CoA <=> Acetoacetyl-CoA. (S)-3-Hydroxybutanoyl-CoA + NAD+ <=> Acetoacetyl-CoA + NADH + H+ (R01975, EC 1.1.1.35). Catalysed by 3-hydroxyacyl-CoA dehydrogenase: fadN.
(28) Acetoacetyl-CoA <=> Acetyl-CoA. 2 Acetyl-CoA <=> CoA + Acetoacetyl-CoA (R00238, EC 2.3.1.16, 2.3.1.9). Catalysed by acetyl-CoA C-acetyltransferase: mmgA, yhfS; acetyl-CoA acyltransferase: yusK.

Further reactions
Hexadecanoic acid <=> Palmitoyl-CoA. ATP + Hexadecanoic acid + CoA <=> AMP + Palmitoyl-CoA + Diphosphate (R01280, EC 6.2.1.3). Catalysed by long-chain-fatty-acid---CoA ligase: lcfA (BSUW23_13855), lcfB (BSUW23_05195).
Primary alcohol <=> Aldehyde. Primary alcohol + NAD+ <=> Aldehyde + NADH + H+ (R00623, EC 1.1.1.1). Catalysed by S-(hydroxymethyl)glutathione dehydrogenase / alcohol dehydrogenase: adhB (BSUW23_12995).
Aldehyde <=> Fatty acid. Aldehyde + NAD+ + H2O <=> Fatty acid + NADH + H+ (R00631, EC 1.2.1.3). Catalysed by aldehyde dehydrogenase (NAD+): ywdH (BSUW23_18755), aldX (BSUW23_19900), dhaS (BSUW23_10320), aldY (BSUW23_19270).
Fatty acid => alpha-Hydroxy fatty acid. [Reduced NADPH---hemoprotein reductase] + Fatty acid + Oxygen <=> alpha-Hydroxy fatty acid + [Oxidized NADPH---hemoprotein reductase] + H2O (R04121, EC 1.14.14.1). Catalysed by cytochrome P450 / NADPH-cytochrome P450 reductase: cypB (BSUW23_13125), cypD (BSUW23_03690).

Modules complete in this genome
beta-Oxidation, acyl-CoA synthesis (M00086)
